Cardiolipin Biosynthesis CL(18:4(6Z,9Z,12Z,15Z)/16:1(9Z)/18:2(9Z,12Z)/22:6(4Z,7Z,10Z,13Z,16Z,19Z)) (SMP0297415)

Organism: Mus musculus
Category: Metabolite Pathway / Metabolic

Description:
Cardiolipin (CL) is an important component of the inner mitochondrial membrane where it constitutes about 20% of the total lipid composition. It is essential for the optimal function of numerous enzymes that are involved in mitochondrial energy metabolism (Wikipedia). Cardiolipin biosynthesis occurs mainly in the mitochondria, but there also exists an alternative synthesis route for CDP-diacylglycerol that takes place in the endoplasmic reticulum. This second route may supplement this pathway. All membrane-localized enzymes are coloured dark green in the image. First, dihydroxyacetone phosphate (or glycerone phosphate) from glycolysis is used by the cytosolic enzyme glycerol-3-phosphate dehydrogenase [NAD(+)] to synthesize sn-glycerol 3-phosphate. Second, the mitochondrial outer membrane enzyme glycerol-3-phosphate acyltransferase esterifies an acyl-group to the sn-1 position of sn-glycerol 3-phosphate to form 1-acyl-sn-glycerol 3-phosphate (lysophosphatidic acid or LPA). Third, the enzyme 1-acyl-sn-glycerol-3-phosphate acyltransferase converts LPA into phosphatidic acid (PA or 1,2-diacyl-sn-glycerol 3-phosphate) by esterifying an acyl-group to the sn-2 position of the glycerol backbone. PA is then transferred to the inner mitochondrial membrane to continue cardiolipin synthesis. Fourth, magnesium-dependent phosphatidate cytidylyltransferase catalyzes the conversion of PA into CDP-diacylglycerol. Fifth, CDP-diacylglycerol--glycerol-3-phosphate 3-phosphatidyltransferase synthesizes phosphatidylglycerophosphate (PGP). Sixth, phosphatidylglycerophosphatase and protein-tyrosine phosphatase dephosphorylates PGP to form phosphatidylglycerol (PG). Last, cardiolipin synthase catalyzes the synthesis of cardiolipin by transferring a phosphatidyl group from a second CDP-diacylglycerol to PG. It requires a divalent metal cation cofactor.

References:
PMID 3027100, PMID 3755721, PMID 3015943, PMID 1721057, PMID 16682971, PMID 16141072